stearate biosynthesis II (bacteria and plants) in an organism or community that the file does not name
Subsystem of Cecum.out.p_ctg.gfa.seq.fa.len.circular.fa.009 (ParkinsonLab/ChickenGIT_modeling), a genome-scale metabolic model of an organism or community that the file does not name. It holds 84 reactions and 5 genes.

1. Butanoate:CoA ligase (AMP-forming), EC 6.2.1.3
   ATP + CoA + Butyrate => PPi + H+ + AMP + Butyryl-CoA  (cytosol)

2. Palmitate:CoA ligase (AMP-forming), EC 6.2.1.3
   ATP + CoA + Palmitate => PPi + H+ + AMP + Palmitoyl-CoA  (cytosol)

3. FACOAL140(ISO), EC 6.2.1.3
   ATP + CoA + fa1 => PPi + AMP + fa1coa  (cytosol)

4. FACOAL150(anteiso), EC 6.2.1.3
   ATP + CoA + fa4 => PPi + AMP + fa4coa  (cytosol)

5. FACOAL150(ISO), EC 6.2.1.3
   ATP + CoA + fa3 => PPi + AMP + fa3coa  (cytosol)

6. FACOAL160(ISO), EC 6.2.1.3
   ATP + CoA + fa6 => PPi + AMP + fa6coa  (cytosol)

7. FACOAL170(anteiso), EC 6.2.1.3
   ATP + CoA + fa12 => PPi + AMP + fa12coa  (cytosol)

8. FACOAL170(ISO), EC 6.2.1.3
   ATP + CoA + fa11 => PPi + AMP + fa11coa  (cytosol)

9. Dodecanoyl-[acyl-carrier protein]:malonyl-CoA C-acyltransferase(decarboxylating, oxoacyl- and enoyl-reducing), EC 2.3.1.85, 2.3.1.86
   H+ + NADH + (2E)-Dodecenoyl-[acp] => NAD + Dodecanoyl-ACP  (cytosol)
   Genes: Cecum_out_p_ctg_gfa_seq_fa_len_circular__1006791_1005307 or Cecum_out_p_ctg_gfa_seq_fa_len_circular__476129_475365 or Cecum_out_p_ctg_gfa_seq_fa_len_circular__481996_481331

10. dodecanoyl-[acyl-carrier-protein]:malonyl-[acyl-carrier-protein] C-acyltransferase (decarboxylating), EC 2.3.1.179, 2.3.1.41
   H+ + Dodecanoyl-ACP + Malonyl-acyl-carrierprotein- => CO2 + 3-oxotetradecanoyl-acp + ACP  (cytosol)
   Genes: Cecum_out_p_ctg_gfa_seq_fa_len_circular__1006791_1005307 or Cecum_out_p_ctg_gfa_seq_fa_len_circular__481304_480081 or Cecum_out_p_ctg_gfa_seq_fa_len_circular__481996_481331

11. Dodecanoyl-[acyl-carrier-protein] hydrolase, EC 3.1.2.21
   H2O + Dodecanoyl-ACP => H+ + ACP + ddca  (cytosol)
   Genes: Cecum_out_p_ctg_gfa_seq_fa_len_circular__592819_590597

12. acyl-coenzyme A ligase, EC 6.2.1.3
   ATP + CoA + ddca => PPi + H+ + AMP + Lauroyl-CoA  (cytosol)

13. (3R)-3-Hydroxybutanoyl-[acyl-carrier-protein] hydro-lyase, EC 4.2.1.59, 4.2.1.58, 4.2.1.60, 4.2.1.61
   (R)-3-Hydroxybutanoyl-[acyl-carrier protein] => H2O + But-2-enoyl-[acyl-carrier protein]  (cytosol)

14. Butyryl-[acyl-carrier protein]:malonyl-CoA C-acyltransferase(decarboxylating, oxoacyl- and enoyl-reducing), EC 2.3.1.85, 2.3.1.86
   H+ + NADH + But-2-enoyl-[acyl-carrier protein] => NAD + Butyryl-ACP  (cytosol)
   Genes: Cecum_out_p_ctg_gfa_seq_fa_len_circular__1006791_1005307 or Cecum_out_p_ctg_gfa_seq_fa_len_circular__476129_475365 or Cecum_out_p_ctg_gfa_seq_fa_len_circular__481996_481331

15. butyryl-[acyl-carrier protein]:malonyl-[acyl-carrier-protein] C-acyltransferase (decarboxylating), EC 2.3.1.179, 2.3.1.41
   H+ + Butyryl-ACP + Malonyl-acyl-carrierprotein- => CO2 + 3-Oxohexanoyl-[acp] + ACP  (cytosol)
   Genes: Cecum_out_p_ctg_gfa_seq_fa_len_circular__1006791_1005307 or Cecum_out_p_ctg_gfa_seq_fa_len_circular__481304_480081 or Cecum_out_p_ctg_gfa_seq_fa_len_circular__481996_481331

16. 3-hydroxyacyl-[acyl-carrier-protein] dehydratase (n-C4:0), EC 4.2.1.59, 4.2.1.58, 4.2.1.60, 4.2.1.61
   (R)-3-Hydroxyacyl-[acyl-carrier protein] <=> H2O + But-2-enoyl-[acyl-carrier protein]  (cytosol)

17. (3R)-3-Hydroxybutanoyl-[acyl-carrier-protein] hydro-lyase, EC 2.3.1.85, 2.3.1.86
   D-3-Hydroxyhexanoyl-[acp] <=> H2O + (2E)-Hexenoyl-[acp]  (cytosol)
   Genes: Cecum_out_p_ctg_gfa_seq_fa_len_circular__1006791_1005307 or Cecum_out_p_ctg_gfa_seq_fa_len_circular__481996_481331

18. Hexanoyl-[acyl-carrier protein]:malonyl-CoA C-acyltransferase(decarboxylating, oxoacyl- and enoyl-reducing), EC 2.3.1.85, 2.3.1.86
   H+ + NADH + (2E)-Hexenoyl-[acp] => NAD + Hexanoyl-ACP  (cytosol)
   Genes: Cecum_out_p_ctg_gfa_seq_fa_len_circular__1006791_1005307 or Cecum_out_p_ctg_gfa_seq_fa_len_circular__476129_475365 or Cecum_out_p_ctg_gfa_seq_fa_len_circular__481996_481331

19. hexanoyl-[acyl-carrier protein]:malonyl-[acyl-carrier-protein] C-acyltransferase (decarboxylating), EC 2.3.1.179, 2.3.1.41
   H+ + Hexanoyl-ACP + Malonyl-acyl-carrierprotein- => CO2 + 3-oxooctanoyl-acp + ACP  (cytosol)
   Genes: Cecum_out_p_ctg_gfa_seq_fa_len_circular__1006791_1005307 or Cecum_out_p_ctg_gfa_seq_fa_len_circular__481304_480081 or Cecum_out_p_ctg_gfa_seq_fa_len_circular__481996_481331

20. (3R)-3-Hydroxypalmitoyl-[acyl-carrier-protein] hydro-lyase, EC 2.3.1.85, 2.3.1.86
   R-3-hydroxypalmitoyl-acyl-carrierprotein- <=> H2O + (2E)-Hexadecenoyl-[acp]  (cytosol)
   Genes: Cecum_out_p_ctg_gfa_seq_fa_len_circular__1006791_1005307 or Cecum_out_p_ctg_gfa_seq_fa_len_circular__481996_481331

21. Hexadecanoyl-[acyl-carrier protein]:malonyl-CoA C-acyltransferase(decarboxylating, oxoacyl- and enoyl-reducing), EC 2.3.1.85, 2.3.1.86
   H+ + NADH + (2E)-Hexadecenoyl-[acp] => NAD + hexadecanoyl-acp  (cytosol)
   Genes: Cecum_out_p_ctg_gfa_seq_fa_len_circular__1006791_1005307 or Cecum_out_p_ctg_gfa_seq_fa_len_circular__476129_475365 or Cecum_out_p_ctg_gfa_seq_fa_len_circular__481996_481331

22. trans hexadecenoyl-[acp] reductase, EC 1.3.1.9
   H+ + NADH + (2E)-Hexadecenoyl-[acp] => NAD + Palmitoyl-ACP  (cytosol)
   Genes: Cecum_out_p_ctg_gfa_seq_fa_len_circular__476129_475365

23. 3-oxoacyl-[acyl-carrier-protein] synthase (n-C18:0), EC 2.3.1.179, 2.3.1.41
   H+ + Malonyl-acyl-carrierprotein- + Palmitoyl-ACP => CO2 + ACP + 3-Oxooctadecanoyl-[acyl-carrier protein]  (cytosol)
   Genes: Cecum_out_p_ctg_gfa_seq_fa_len_circular__481304_480081

24. (3R)-3-Hydroxybutanoyl-[acyl-carrier-protein] hydro-lyase, EC 2.3.1.85, 2.3.1.86
   (R)-3-Hydroxydecanoyl-[acyl-carrier protein] <=> H2O + (2E)-Decenoyl-[acp]  (cytosol)
   Genes: Cecum_out_p_ctg_gfa_seq_fa_len_circular__1006791_1005307 or Cecum_out_p_ctg_gfa_seq_fa_len_circular__481996_481331

25. Decanoyl-[acyl-carrier protein]:malonyl-CoA C-acyltransferase(decarboxylating, oxoacyl- and enoyl-reducing), EC 2.3.1.85, 2.3.1.86
   H+ + NADH + (2E)-Decenoyl-[acp] => NAD + Decanoyl-ACP  (cytosol)
   Genes: Cecum_out_p_ctg_gfa_seq_fa_len_circular__1006791_1005307 or Cecum_out_p_ctg_gfa_seq_fa_len_circular__476129_475365 or Cecum_out_p_ctg_gfa_seq_fa_len_circular__481996_481331

26. Decanoyl-[acyl-carrier protein]:malonyl-[acyl-carrier-protein] C-acyltransferase (decarboxylating), EC 2.3.1.179, 2.3.1.41
   H+ + Decanoyl-ACP + Malonyl-acyl-carrierprotein- => CO2 + 3-oxododecanoyl-acp + ACP  (cytosol)
   Genes: Cecum_out_p_ctg_gfa_seq_fa_len_circular__1006791_1005307 or Cecum_out_p_ctg_gfa_seq_fa_len_circular__481304_480081 or Cecum_out_p_ctg_gfa_seq_fa_len_circular__481996_481331

27. fatty-acyl-ACP hydrolase, EC 3.1.2.14
   H2O + Decanoyl-ACP => H+ + ACP + Decanoate  (cytosol)

28. fatty-acid--CoA ligase (decanoate), peroxisomal, EC 6.2.1.3
   ATP + CoA + Decanoate => PPi + H+ + AMP + Decanoyl-CoA  (cytosol)

29. (3R)-3-Hydroxybutanoyl-[acyl-carrier-protein] hydro-lyase, EC 2.3.1.85, 2.3.1.86
   (R)-3-Hydroxyoctanoyl-[acyl-carrier protein] => H2O + (2E)-Octenoyl-[acp]  (cytosol)
   Genes: Cecum_out_p_ctg_gfa_seq_fa_len_circular__1006791_1005307 or Cecum_out_p_ctg_gfa_seq_fa_len_circular__481996_481331

30. Octanoyl-[acyl-carrier protein]:malonyl-CoA C-acyltransferase(decarboxylating, oxoacyl- and enoyl-reducing), EC 2.3.1.85, 2.3.1.86
   H+ + NADH + (2E)-Octenoyl-[acp] => NAD + Octanoyl-ACP  (cytosol)
   Genes: Cecum_out_p_ctg_gfa_seq_fa_len_circular__1006791_1005307 or Cecum_out_p_ctg_gfa_seq_fa_len_circular__476129_475365 or Cecum_out_p_ctg_gfa_seq_fa_len_circular__481996_481331

31. Octanoyl-[acyl-carrier protein]:malonyl-[acyl-carrier-protein] C-acyltransferase (decarboxylating), EC 2.3.1.179, 2.3.1.41
   H+ + Octanoyl-ACP + Malonyl-acyl-carrierprotein- => CO2 + 3-oxodecanoyl-acp + ACP  (cytosol)
   Genes: Cecum_out_p_ctg_gfa_seq_fa_len_circular__1006791_1005307 or Cecum_out_p_ctg_gfa_seq_fa_len_circular__481304_480081 or Cecum_out_p_ctg_gfa_seq_fa_len_circular__481996_481331

32. fatty-acyl-ACP hydrolase, EC 3.1.2.14
   H2O + Octanoyl-ACP => H+ + ACP + octanoate  (cytosol)

33. octanoyl-CoA ligase, EC 6.2.1.3
   ATP + CoA + octanoate => PPi + H+ + AMP + Octanoyl-CoA  (cytosol)

34. (3R)-3-Hydroxypalmitoyl-[acyl-carrier-protein] hydro-lyase, EC 2.3.1.85, 2.3.1.86
   HMA <=> H2O + (2E)-Tetradecenoyl-[acp]  (cytosol)
   Genes: Cecum_out_p_ctg_gfa_seq_fa_len_circular__1006791_1005307 or Cecum_out_p_ctg_gfa_seq_fa_len_circular__481996_481331

35. Tetradecanoyl-[acyl-carrier protein]:malonyl-CoA C-acyltransferase(decarboxylating, oxoacyl- and enoyl-reducing), EC 2.3.1.85, 2.3.1.86
   H+ + NADH + (2E)-Tetradecenoyl-[acp] => NAD + Myristoyl-ACP  (cytosol)
   Genes: Cecum_out_p_ctg_gfa_seq_fa_len_circular__1006791_1005307 or Cecum_out_p_ctg_gfa_seq_fa_len_circular__476129_475365 or Cecum_out_p_ctg_gfa_seq_fa_len_circular__481996_481331

36. Tetradecanoyl-[acyl-carrier protein]:malonyl-[acyl-carrier-protein] C-acyltransferase (decarboxylating), EC 2.3.1.179, 2.3.1.41
   H+ + Myristoyl-ACP + Malonyl-acyl-carrierprotein- => CO2 + 3-oxohexadecanoyl-acp + ACP  (cytosol)
   Genes: Cecum_out_p_ctg_gfa_seq_fa_len_circular__1006791_1005307 or Cecum_out_p_ctg_gfa_seq_fa_len_circular__481304_480081 or Cecum_out_p_ctg_gfa_seq_fa_len_circular__481996_481331

37. fatty-acyl-ACP hydrolase, EC 3.1.2.14
   H2O + Myristoyl-ACP => H+ + ACP + Myristic acid  (cytosol)

38. acyl-coenzyme A ligase, EC 6.2.1.3
   ATP + CoA + Myristic acid => PPi + H+ + AMP + Myristoyl-CoA  (cytosol)

39. acyl-[acyl-carrier-protein]:NAD+ oxidoreductase, EC 1.3.1.9
   H+ + NADH + trans-2,3-Dehydroacyl-[acyl-carrier protein] => NAD + Acyl-[acyl-carrier protein]  (cytosol)
   Genes: Cecum_out_p_ctg_gfa_seq_fa_len_circular__476129_475365

40. (3R)-3-Hydroxypalmitoyl-[acyl-carrier protein] hydro-lyase, EC 4.2.1.59, 4.2.1.58, 4.2.1.60, 4.2.1.61
   R-3-hydroxypalmitoyl-acyl-carrierprotein- <=> H2O + 2-Hexadecenoyl-[acyl-carrier protein]  (cytosol)

41. rxn07579, EC 1.3.1.9
   H+ + NADH + (2E)-Octadecenoyl-[acp] => NAD + Stearoyl-[acyl-carrier protein]  (cytosol)
   Genes: Cecum_out_p_ctg_gfa_seq_fa_len_circular__476129_475365

42. RXN-9548, EC 3.1.2.14
   H2O + Stearoyl-[acyl-carrier protein] => H+ + ACP + ocdca  (cytosol)

43. acyl-coenzyme A ligase, EC 6.2.1.3
   ATP + CoA + ocdca => PPi + H+ + AMP + strcoa  (cytosol)

44. 3-hydroxyacyl-[acyl-carrier-protein] dehydratase (n-C12:1), EC 4.2.1.59, 4.2.1.58, 4.2.1.60, 4.2.1.61
   (R)-3-hydroxy-cis-dodec-5-enoyl-[acyl-carrier protein] => H2O + trans-3-cis-5-dodecenoyl-[acyl-carrier protein]  (cytosol)

45. enoyl-[acyl-carrier-protein] reductase (NADH) (n-C12:1), EC 1.3.1.9
   H+ + NADH + trans-3-cis-5-dodecenoyl-[acyl-carrier protein] <=> NAD + cis-dodec-5-enoyl-[acyl-carrier protein]  (cytosol)
   Genes: Cecum_out_p_ctg_gfa_seq_fa_len_circular__476129_475365

46. 3-oxoacyl-[acyl-carrier-protein] synthase (n-C14:1), EC 2.3.1.179, 2.3.1.41
   H+ + Malonyl-acyl-carrierprotein- + cis-dodec-5-enoyl-[acyl-carrier protein] => CO2 + ACP + 3-oxo-cis-myristol-7-eoyl-[acyl-carrier protein]  (cytosol)
   Genes: Cecum_out_p_ctg_gfa_seq_fa_len_circular__481304_480081

47. 3-hydroxyacyl-[acyl-carrier-protein] dehydratase (n-C14:1), EC 4.2.1.59, 4.2.1.58, 4.2.1.60, 4.2.1.61
   (R)-3-hydroxy-cis-myristol-7-eoyl-[acyl-carrier protein] => H2O + trans-3-cis-7-myristoleoyl-[acyl-carrier protein]  (cytosol)

48. enoyl-[acyl-carrier-protein] reductase (NADH) (n-C14:1), EC 1.3.1.9
   H+ + NADH + trans-3-cis-7-myristoleoyl-[acyl-carrier protein] <=> NAD + Tetradecenoyl-ACP  (cytosol)
   Genes: Cecum_out_p_ctg_gfa_seq_fa_len_circular__476129_475365

49. 3-oxoacyl-[acyl-carrier-protein] synthase (n-C16:1), EC 2.3.1.179, 2.3.1.41
   H+ + Malonyl-acyl-carrierprotein- + Tetradecenoyl-ACP => CO2 + ACP + 3-oxo-cis-palm-9-eoyl-[acyl-carrier protein]  (cytosol)
   Genes: Cecum_out_p_ctg_gfa_seq_fa_len_circular__481304_480081

50. 3-hydroxyacyl-[acyl-carrier-protein] dehydratase (n-C16:1), EC 4.2.1.59, 4.2.1.58, 4.2.1.60, 4.2.1.61
   (R)-3-hydroxy-cis-palm-9-eoyl-[acyl-carrier protein] => H2O + trans-3-cis-9-palmitoleoyl-[acyl-carrier protein]  (cytosol)

51. enoyl-[acyl-carrier-protein] reductase (NADH) (n-C16:1), EC 1.3.1.9
   H+ + NADH + trans-3-cis-9-palmitoleoyl-[acyl-carrier protein] <=> NAD + Hexadecenoyl-ACP  (cytosol)
   Genes: Cecum_out_p_ctg_gfa_seq_fa_len_circular__476129_475365

52. 3-oxoacyl-[acyl-carrier-protein] synthase (n-C18:1), EC 2.3.1.179, 2.3.1.41
   H+ + Malonyl-acyl-carrierprotein- + Hexadecenoyl-ACP => CO2 + ACP + 3-oxo-cis-vacc-11-enoyl-[acyl-carrier protein]  (cytosol)
   Genes: Cecum_out_p_ctg_gfa_seq_fa_len_circular__481304_480081

53. 3-hydroxyacyl-[acyl-carrier-protein] dehydratase (n-C18:0), EC 4.2.1.59, 4.2.1.58, 4.2.1.60, 4.2.1.61
   R-3-Hydroxyoctadecanoyl-acyl-carrierprotein- => H2O + trans-octadec-2-enoyl-[acyl-carrier protein]  (cytosol)

54. 3-hydroxyacyl-[acyl-carrier-protein] dehydratase (n-C18:1), EC 4.2.1.59, 4.2.1.58, 4.2.1.60, 4.2.1.61
   (R)-3-hydroxy-cis-vacc-11-enoyl-[acyl-carrier protein] => H2O + trans-3-cis-11-vacceoyl-[acyl-carrier protein]  (cytosol)

55. enoyl-[acyl-carrier-protein] reductase (NADH) (n-C18:1), EC 1.3.1.9
   H+ + NADH + trans-3-cis-11-vacceoyl-[acyl-carrier protein] <=> NAD + Octadecenoyl-ACP  (cytosol)
   Genes: Cecum_out_p_ctg_gfa_seq_fa_len_circular__476129_475365

56. 3-oxoacyl-[acyl-carrier-protein] synthase (n-C12:1), EC 2.3.1.179, 2.3.1.41
   H+ + Malonyl-acyl-carrierprotein- + cis-dec-3-enoyl-[acyl-carrier protein] => CO2 + ACP + 3-oxo-cis-dodec-5-enoyl-[acyl-carrier protein]  (cytosol)
   Genes: Cecum_out_p_ctg_gfa_seq_fa_len_circular__481304_480081

57. fatty-acid-CoA ligase (decanoate transport via vectoral Co-A coupling), EC 6.2.1.3
   ATP [cytosol] + CoA [cytosol] + H+ [extracellular space] + Decanoate [extracellular space] => PPi [cytosol] + 2 H+ [cytosol] + AMP [cytosol] + Decanoyl-CoA [cytosol]

58. fatty-acid-CoA ligase (dodecanoate transport via vectoral Co-A coupling), EC 6.2.1.3
   ATP [cytosol] + CoA [cytosol] + H+ [extracellular space] + ddca [extracellular space] => PPi [cytosol] + 2 H+ [cytosol] + AMP [cytosol] + Lauroyl-CoA [cytosol]

59. fatty-acid-CoA ligase (tetradecanoate transport via vectoral Co-A coupling), EC 6.2.1.3
   ATP [cytosol] + CoA [cytosol] + H+ [extracellular space] + Myristic acid [extracellular space] => PPi [cytosol] + 2 H+ [cytosol] + AMP [cytosol] + Myristoyl-CoA [cytosol]

60. fatty-acid-CoA ligase (tetradecenoate transport via vectoral Co-A coupling), EC 6.2.1.3
   ATP [cytosol] + CoA [cytosol] + H+ [extracellular space] + tetradecenoate [extracellular space] => PPi [cytosol] + H+ [cytosol] + AMP [cytosol] + Tetradecenoyl-CoA [cytosol]

61. fatty-acid-CoA ligase (hexadecanoate transport via vectoral Co-A coupling), EC 6.2.1.3
   ATP [cytosol] + CoA [cytosol] + H+ [extracellular space] + Palmitate [extracellular space] => PPi [cytosol] + 2 H+ [cytosol] + AMP [cytosol] + Palmitoyl-CoA [cytosol]

62. fatty-acid-CoA ligase (hexadecenoate transport via vectoral Co-A coupling), EC 6.2.1.3
   ATP [cytosol] + CoA [cytosol] + H+ [extracellular space] + hexadecenoate [extracellular space] => PPi [cytosol] + H+ [cytosol] + AMP [cytosol] + Hexadecenoyl-CoA [cytosol]

63. fatty-acid-CoA ligase (octadecanoate transport via vectoral Co-A coupling), EC 6.2.1.3
   ATP [cytosol] + CoA [cytosol] + H+ [extracellular space] + ocdca [extracellular space] => PPi [cytosol] + 2 H+ [cytosol] + AMP [cytosol] + strcoa [cytosol]

64. fatty-acid-CoA ligase (octadecenoate transport via vectoral Co-A coupling), EC 6.2.1.3
   ATP [cytosol] + CoA [cytosol] + H+ [extracellular space] + octadecenoate [extracellular space] => PPi [cytosol] + H+ [cytosol] + AMP [cytosol] + Octadecenoyl-CoA [cytosol]

65. fatty-acid-CoA ligase (hexanoate transport via vectoral Co-A coupling), EC 6.2.1.3
   ATP [cytosol] + CoA [cytosol] + H+ [extracellular space] + Hexanoate [extracellular space] => PPi [cytosol] + 2 H+ [cytosol] + AMP [cytosol] + Hexanoyl-CoA [cytosol]

66. fatty-acid-CoA ligase (octanoate transport via vectoral Co-A coupling), EC 6.2.1.3
   ATP [cytosol] + CoA [cytosol] + H+ [extracellular space] + octanoate [extracellular space] => PPi [cytosol] + 2 H+ [cytosol] + AMP [cytosol] + Octanoyl-CoA [cytosol]

67. fatty-acid--CoA ligase (octadecynoate), EC 6.2.1.3
   ATP + CoA + octadecynoate => PPi + AMP + Octadecynoyl-CoA  (cytosol)

68. fatty-acyl-ACP hydrolase, EC 3.1.2.14
   H2O + Octadecanoyl-ACP => H+ + ACP + ocdca  (cytosol)

69. fatty-acid--CoA ligase (Iso-C16:1), EC 6.2.1.3
   ATP + CoA + Fatty acid (Iso-C16:1) <=> PPi + H+ + AMP + Iso-C16:1 CoA  (cytosol)

70. fatty-acid--CoA ligase (anteiso-C17:1), EC 6.2.1.3
   ATP + CoA + Fatty acid (Anteiso-C17:1) <=> PPi + H+ + AMP + Anteiso-C17:1 CoA  (cytosol)

71. fatty-acid--CoA ligase (Iso-C17:1), EC 6.2.1.3
   ATP + CoA + Fatty acid (Iso-C17:1) <=> PPi + H+ + AMP + Iso-C17:1 CoA  (cytosol)

72. fatty-acid--CoA ligase (Iso-C14:0), EC 6.2.1.3
   ATP + CoA + fa1 => PPi + AMP + Iso-C14:0 CoA  (cytosol)

73. fatty-acid--CoA ligase (anteiso-C15:0), EC 6.2.1.3
   ATP + CoA + fa4 => PPi + AMP + Anteiso-C15:0 CoA  (cytosol)

74. fatty-acid--CoA ligase (Iso-C15:0), EC 6.2.1.3
   ATP + CoA + fa3 => PPi + AMP + Iso-C15:0 CoA  (cytosol)

75. fatty-acid--CoA ligase (Iso-C16:0), EC 6.2.1.3
   ATP + CoA + fa6 => PPi + AMP + Iso-C16:0 CoA  (cytosol)

76. fatty-acid--CoA ligase (Iso-C17:0), EC 6.2.1.3
   ATP + CoA + fa11 => PPi + AMP + Iso-C17:0 CoA  (cytosol)

77. acyl coa transferase (c18:1(c9)), EC 6.2.1.3
   ATP + CoA + Oleate => PPi + H+ + AMP + cis-octadec-9-enoyl-coa  (cytosol)

78. b-ketoacyl synthetase (Iso-C14:0), EC 2.3.1.179, 2.3.1.41
   12 H+ + 8 NADPH + 4 Malonyl-acyl-carrierprotein- + Iso-C6:0 ACP => 4 H2O + 8 NADP + 4 CO2 + 4 ACP + Iso-C14:0 ACP  (cytosol)
   Genes: Cecum_out_p_ctg_gfa_seq_fa_len_circular__481304_480081

79. b-ketoacyl synthetase (Iso-C15:0), EC 2.3.1.179, 2.3.1.41
   12 H+ + 8 NADPH + 4 Malonyl-acyl-carrierprotein- + Iso-C7:0 ACP => 4 H2O + 8 NADP + 4 CO2 + 4 ACP + iso-C15:0 ACP  (cytosol)
   Genes: Cecum_out_p_ctg_gfa_seq_fa_len_circular__481304_480081

80. b-ketoacyl synthetase (C15:0), EC 2.3.1.179, 2.3.1.41
   15 H+ + 10 NADPH + 5 Malonyl-acyl-carrierprotein- + Fatty Acid (n-C5:0 ACP) => 5 H2O + 10 NADP + 5 CO2 + 5 ACP + pentadecanoyl-ACP (n-C15:0ACP)  (cytosol)
   Genes: Cecum_out_p_ctg_gfa_seq_fa_len_circular__481304_480081

81. b-ketoacyl synthetase (Iso-C16:0), EC 2.3.1.179, 2.3.1.41
   15 H+ + 10 NADPH + 5 Malonyl-acyl-carrierprotein- + Iso-C6:0 ACP => 5 H2O + 10 NADP + 5 CO2 + 5 ACP + Iso-C16:0 ACP  (cytosol)
   Genes: Cecum_out_p_ctg_gfa_seq_fa_len_circular__481304_480081

82. b-ketoacyl synthetase (C17:0), EC 2.3.1.179, 2.3.1.41
   18 H+ + 12 NADPH + 6 Malonyl-acyl-carrierprotein- + Fatty Acid (n-C5:0 ACP) => 6 H2O + 12 NADP + 6 CO2 + 6 ACP + heptadecanoyl-ACP (n-C17:0ACP)  (cytosol)
   Genes: Cecum_out_p_ctg_gfa_seq_fa_len_circular__481304_480081

83. MALONYL-ACPDECARBOX-RXN, EC 2.3.1.179, 2.3.1.41
   H+ + Malonyl-acyl-carrierprotein- => CO2 + Acetyl-ACP  (cytosol)
   Genes: Cecum_out_p_ctg_gfa_seq_fa_len_circular__481304_480081

84. Acyl-[acyl-carrier-protein]:malonyl-[acyl-carrier-protein] C-acyltransferase (decarboxylating), EC 2.3.1.179, 2.3.1.41
   H+ + Malonyl-acyl-carrierprotein- + Acetyl-ACP => CO2 + Acetoacetyl-ACP + ACP  (cytosol)
   Genes: Cecum_out_p_ctg_gfa_seq_fa_len_circular__1006791_1005307 or Cecum_out_p_ctg_gfa_seq_fa_len_circular__481304_480081 or Cecum_out_p_ctg_gfa_seq_fa_len_circular__481996_481331

Genes: Cecum_out_p_ctg_gfa_seq_fa_len_circular__1006791_1005307, Cecum_out_p_ctg_gfa_seq_fa_len_circular__476129_475365, Cecum_out_p_ctg_gfa_seq_fa_len_circular__481996_481331, Cecum_out_p_ctg_gfa_seq_fa_len_circular__481304_480081, Cecum_out_p_ctg_gfa_seq_fa_len_circular__592819_590597